tRNA metabolism in Saccharomyces cerevisiae S288C
Subsystem of Model Exported from COBRA Toolbox (hongzhonglu/yeast_GEM_multi_omics_analysis), a genome-scale metabolic model of Saccharomyces cerevisiae S288C. It holds 27 reactions and 27 genes.

reaction | equation | compartment | EC | gene rule | PMID
arginyl-tRNA synthetase | ATP + L-arginine + tRNA(Arg) → AMP + Arg-tRNA(Arg) + diphosphate | cytoplasm | - | YDR341C | -
Asparaginyl-tRNA synthetase | ATP + L-asparagine + tRNA(Asn) → AMP + Asn-tRNA(Asn) + diphosphate | cytoplasm | - | DED81 | -
Aspartyl-tRNA synthetase | ATP + L-aspartate + tRNA(Asp) → AMP + Asp-tRNA(Asp) + diphosphate | cytoplasm | - | DPS1 | -
cysteinyl-tRNA synthetase | ATP + L-cysteine + tRNA(Cys) → AMP + Cys-tRNA(Cys) + diphosphate | cytoplasm | - | CRS1 | -
glutaminyl-tRNA synthetase | ATP + L-glutamine + tRNA(Gln) → AMP + diphosphate + Gln-tRNA(Gln) | cytoplasm | - | GLN4 | -
glutamyl-tRNA synthetase | ATP + L-glutamate + tRNA(Glu) → AMP + diphosphate + Glu-tRNA(Glu) | cytoplasm | - | GUS1 | -
histidyl-tRNA synthetase | ATP + L-histidine + tRNA(His) → AMP + diphosphate + His-tRNA(His) | cytoplasm | - | HTS1 | -
histidyl-tRNA synthetase | ATP + L-histidine + tRNA(His) → AMP + diphosphate + His-tRNA(His) | cytoplasm | - | HTS1 | -
isoleucyl-tRNA synthetase | ATP + L-isoleucine + tRNA(Ile) → AMP + diphosphate + Ile-tRNA(Ile) | cytoplasm | - | ILS1 | -
isoleucyl-tRNA synthetase | ATP + L-isoleucine + tRNA(Ile) → AMP + diphosphate + Ile-tRNA(Ile) | cytoplasm | - | ISM1 | -
leucyl-tRNA synthetase | ATP + L-leucine + tRNA(Leu) → AMP + diphosphate + Leu-tRNA(Leu) | cytoplasm | - | CDC60 | -
lysyl-tRNA synthetase | ATP + L-lysine + tRNA(Lys) → AMP + diphosphate + Lys-tRNA(Lys) | cytoplasm | - | KRS1 | -
methionyl-tRNA formyltransferase | 10-formyl-THF + Met-tRNA(Met) → fMet-tRNA(fMet) + H+ + THF | cytoplasm | - | FMT1 | -
methionyl-tRNA synthetase | ATP + L-methionine + tRNA(Met) → AMP + diphosphate + Met-tRNA(Met) | cytoplasm | - | MES1 | -
phenylalanyl-tRNA synthetase | ATP + L-phenylalanine + tRNA(Phe) → AMP + diphosphate + Phe-tRNA(Phe) | cytoplasm | - | FRS2 and FRS1 | -
prolyl-tRNA synthetase | ATP + L-proline + tRNA(Pro) → AMP + diphosphate + Pro-tRNA(Pro) | cytoplasm | - | YHR020W | -
seryl-tRNA synthetase | ATP + L-serine + tRNA(Ser) → AMP + diphosphate + Ser-tRNA(Ser) | cytoplasm | - | SES1 or DIA4 | -
threonyl-tRNA synthetase | ATP + L-threonine + tRNA(Thr) → AMP + diphosphate + Thr-tRNA(Thr) | cytoplasm | - | THS1 | -
tryptophanyl-tRNA synthetase | ATP + L-tryptophan + tRNA(Trp) → AMP + diphosphate + Trp-tRNA(Trp) | cytoplasm | - | WRS1 | -
tyrosyl-tRNA synthetase | ATP + L-tyrosine + tRNA(Tyr) → AMP + diphosphate + Tyr-tRNA(Tyr) | cytoplasm | - | MSY1 | -
valyl-tRNA synthetase | ATP + L-valine + tRNA(Val) → AMP + diphosphate + Val-tRNA(Val) | cytoplasm | - | VAS1 | -
valyl-tRNA synthetase | ATP + L-valine + tRNA(Val) → AMP + diphosphate + Val-tRNA(Val) | cytoplasm | - | VAS1 | -
D-aminoacyl-tRNA deacylase (DTD) (EC 3.1.1.96) (D-tyrosyl-tRNA(Tyr) deacylase) (Gly-tRNA(Ala) deacylase) (EC 3.1.1.-) | H2O + Glycyl-tRNA(Ala) ⇌ H+ + L-glycine + tRNA(Ala) | cytoplasm | - | DTD1 | -
glycyl-tRNA synthetase | ATP + L-glycine + tRNA(Gly) → AMP + diphosphate + Gly-tRNA(Gly) | cytoplasm | - | GRS1 or GRS2 | -
alanyl-tRNA synthetase | ATP + L-alanine + tRNA(Ala) → Ala-tRNA(Ala) + AMP + diphosphate | cytoplasm | - | ALA1 | -
D-aminoacyl-tRNA deacylase (DTD) (EC 3.1.1.96) (D-tyrosyl-tRNA(Tyr) deacylase) (Gly-tRNA(Ala) deacylase) (EC 3.1.1.-) | H2O + D-tyrosyl-tRNA(Tyr) ⇌ H+ + tRNA(Tyr) + D-tyrosine | cytoplasm | - | DTD1 | -
tyrosyl-tRNA synthetase | ATP + L-tyrosine + tRNA(Tyr) → AMP + diphosphate + Tyr-tRNA(Tyr) | cytoplasm | - | TYS1 | -